Transport in Gardnerella vaginalis
Subsystem of 2702.177 (emmamglass/bacterialvaginosis_interactions), a genome-scale metabolic model of Gardnerella vaginalis. It holds 64 reactions.
The model file names no subsystems; reactions are grouped by the subsystem or pathway that their identifiers have in BiGG, VMH, KEGG or MetaCyc, so a group may be only a fragment of its pathway.

reaction | equation | compartment | EC | gene rule | PMID
Dipeptide transport (ala-his) | L-ala-L-his [extracellular] <=> L-ala-L-his [cytosol] | several | - | - | -
Tetrathionate Reductase | Tetrathionate [extracellular] + methymenaquinol 7 [extracellular] <=> methylmenaquinone 7 [cytosol] + 2 H2S2O3 [cytosol] | several | - | - | -
Trithionate Reductase | Trithionate [extracellular] + Ubiquinol-8 [extracellular] <=> Ubiquinone-8 [cytosol] + Sulfite [cytosol] + H2S2O3 [cytosol] | several | - | - | -
sulfate transport exchange via proton symport | H+ [extracellular] + Sulfite [extracellular] <=> H+ [cytosol] + Sulfite [cytosol] | several | - | - | -
Sulfite Reductase (methylmenaquinone) | Sulfite [extracellular] + 3 methymenaquinol 7 [extracellular] <=> 3 H2O [cytosol] + H2S [cytosol] + 3 methylmenaquinone 7 [cytosol] | several | - | - | -
Fe (III) Reductase (methylmenaquinone 7: 2H per 2 e-) | 2 fe3 [extracellular] + methymenaquinol 7 [extracellular] <=> 2 Fe2+ [cytosol] + 2 H+ [cytosol] + methylmenaquinone 7 [cytosol] | several | - | - | -
Co(III) Reductase: S. oneidensis | methymenaquinol 7 [extracellular] + 2 Co3+ [extracellular] <=> 2 H+ [cytosol] + 2 Co2+ [cytosol] + methylmenaquinone 7 [cytosol] | several | - | - | -
cobalt (Co+2) transport via diffusion (extracellular to periplasm) | Co2+ [extracellular] <=> Co2+ [cytosol] | several | - | - | -
TRANS-RXN0-480.cp | Selenocysteine [extracellular] <=> Selenocysteine [cytosol] | several | - | - | -
manganese transport in via permease (no H+) | Mn2+ [extracellular] <=> Mn2+ [cytosol] | several | - | - | -
farnesyl diphosphate transport (mitochondrial) | Farnesyldiphosphate [extracellular] <=> Farnesyldiphosphate [cytosol] | several | - | - | -
Trans-Rxnavi-26568.Ce | O2 [extracellular] <=> O2 [cytosol] | several | - | - | -
squalene endoplamic reticular transport | Supraene [extracellular] <=> Supraene [cytosol] | several | - | - | -
TRANS-RXN0-479.cp | Selenite [extracellular] + H2O [extracellular] + ATP [cytosol] <=> ADP [cytosol] + Phosphate [cytosol] + H+ [cytosol] + Selenite [cytosol] | several | - | - | -
- | Malonyl-CoA [extracellular] <=> Malonyl-CoA [cytosol] | several | - | - | -
Dicarboxylate/tricarboxylate carrier (oaa:cit) | Citrate [extracellular] + Oxaloacetate [extracellular] <=> Citrate [cytosol] + Oxaloacetate [cytosol] | several | - | - | -
Chloride/Proton Antiport | H+ [extracellular] + 2 Cl- [extracellular] <=> H+ [cytosol] + 2 Cl- [cytosol] | several | - | - | -
UDP-N-acetyl-D-glucosamine transport via diffusion (extracellular to periplasm) | UDP-N-acetylglucosamine [extracellular] <=> UDP-N-acetylglucosamine [cytosol] | several | - | - | -
D-alanyl-D-alanine (DalaDala) transport via diffusion (extracellular to periplasm) | Ala-Ala [extracellular] <=> Ala-Ala [cytosol] | several | - | - | -
calcium (Ca+2) transport via diffusion (extracellular to periplasm) | Ca2+ [extracellular] <=> Ca2+ [cytosol] | several | - | - | -
L-Prolinylglycine transport via diffusion (extracellular to periplasm) | L-Prolinylglycine [extracellular] <=> L-Prolinylglycine [cytosol] | several | - | - | -
3-methyl-2-oxobutanoate transport, diffusion, mitochondrial | 3-Methyl-2-oxobutanoate [extracellular] <=> 3-Methyl-2-oxobutanoate [cytosol] | several | - | - | -
Dipeptide transport (ala-gln) | L-ala-L-gln [extracellular] <=> L-ala-L-gln [cytosol] | several | - | - | -
fatty acid peroxisomal transport via ABC system | Tetradecenoyl-CoA [extracellular] + H2O [extracellular] + ATP [cytosol] <=> ADP [cytosol] + Phosphate [cytosol] + H+ [cytosol] + Tetradecenoyl-CoA [cytosol] | several | - | - | -
dAMP transport via diffusion (extracellular to periplasm) | dAMP [extracellular] <=> dAMP [cytosol] | several | - | - | -
sphinganine 1-phosphate endoplasmic reticular transport | Sphinganine 1-phosphate [extracellular] <=> Sphinganine 1-phosphate [cytosol] | several | - | - | -
sulfate transport via sodium symport | Sulfate [extracellular] + 2 Na+ [extracellular] <=> 2 Na+ [cytosol] + Sulfate [cytosol] | several | - | - | -
LalaDgluMdapDala (pentapeptide) transport via diffusion (extracellular to periplasm) | L-alanine-D-glutamate-meso-2,6-diaminoheptanedioate-D-alanine [extracellular] <=> L-alanine-D-glutamate-meso-2,6-diaminoheptanedioate-D-alanine [cytosol] | several | - | - | -
Dipeptide transport (met-ala) | L-met-L-ala [extracellular] <=> L-met-L-ala [cytosol] | several | - | - | -
5-Methyltetrahydrofolate mitochondrial transport via diffusion | 5-Methyltetrahydrofolate [extracellular] <=> 5-Methyltetrahydrofolate [cytosol] | several | - | - | -
3-Oxalomalate transport via proton symport | 3-Oxalomalate [extracellular] + 3 H+ [extracellular] <=> 3-Oxalomalate [cytosol] + 3 H+ [cytosol] | several | - | - | -
3Mop Reversible Trasport | 3MOP [extracellular] <=> 3MOP [cytosol] | several | - | - | -
Dipeptide transport (ala-leu) | L-ala-L-leu [extracellular] <=> L-ala-L-leu [cytosol] | several | - | - | -
Trans-Rxnbwi-115525.Ce.Maizeexp.Mg+2_Mg+2 | H+ [extracellular] + Mg [extracellular] <=> H+ [cytosol] + Mg [cytosol] | several | - | - | -
Mitochondrial thiamine pyrophosphate carrier 1 | TPP [extracellular] <=> TPP [cytosol] | several | - | - | -
fatty acid peroxisomal transport | tetracosanoate [extracellular] <=> tetracosanoate [cytosol] | several | - | - | -
catechol transport via diffusion ( periplasm) | Catechol [extracellular] <=> Catechol [cytosol] | several | - | - | -
Transport of dethiobiotin, mitochondrial | Dethiobiotin [extracellular] <=> Dethiobiotin [cytosol] | several | - | - | -
Acyl-[acyl-carrier-protein] transporter, mitochondrial | hexadecanoyl-acp [extracellular] <=> hexadecanoyl-acp [cytosol] | several | - | - | -
Trans-Rxnavi-26433.Ce.Brachyexp.Cpd0-1133_Cpd0-1133 | Celloheptaose [extracellular] <=> Celloheptaose [cytosol] | several | - | - | -
Quinolinate reversible mitochondrial transport | Quinolinate [extracellular] <=> Quinolinate [cytosol] | several | - | - | -
all-trans-Octaprenyl diphosphate | Farnesylfarnesylgeraniol [extracellular] <=> Farnesylfarnesylgeraniol [cytosol] | several | - | - | -
Acyl-[acyl-carrier-protein] transporter, mitochondrial | Acetyl-ACP [extracellular] <=> Acetyl-ACP [cytosol] | several | - | - | -
Intracellular_FADH2_transport | FADH2 [extracellular] <=> FADH2 [cytosol] | several | - | - | -
fructoselysine transporter via diffusion (extracellular) | fructoselysine [extracellular] <=> fructoselysine [cytosol] | several | - | - | -
Cotransport of L-leucine and H+ | 2 H+ [extracellular] + 2 L-Leucine [extracellular] <=> 2 H+ [cytosol] + 2 L-Leucine [cytosol] | several | - | - | -
L-tyrosine transport via diffusion (extracellular to periplasm) | L-Tyrosine [extracellular] <=> L-Tyrosine [cytosol] | several | - | - | -
Cotransport of L-serine and H+ | 2 L-Serine [extracellular] + 2 H+ [extracellular] <=> 2 L-Serine [cytosol] + 2 H+ [cytosol] | several | - | - | -
Cotransport of L-alanine and H+ | 2 L-Alanine [extracellular] + 2 H+ [extracellular] <=> 2 L-Alanine [cytosol] + 2 H+ [cytosol] | several | - | - | -
Aspartate-glutamate transporter | L-Glutamate [extracellular] + L-Aspartate [extracellular] <=> L-Glutamate [cytosol] + L-Aspartate [cytosol] | several | - | - | -
- | L-Glutamate [extracellular] + L-Proline [extracellular] <=> L-Glutamate [cytosol] + L-Proline [cytosol] | several | - | - | -
L-Valine Transport In Via Sodium Symport | L-Valine [extracellular] + Na+ [extracellular] <=> L-Valine [cytosol] + Na+ [cytosol] | several | - | - | -
sodium independent glutamine/arginine exchange | L-Arginine [extracellular] + L-Glutamine [extracellular] <=> L-Arginine [cytosol] + L-Glutamine [cytosol] | several | - | - | -
L-lysine transport via diffusion (extracellular to periplasm) | L-Lysine [extracellular] <=> L-Lysine [cytosol] | several | - | - | -
L-threonine  via sodium symport (periplasm) | L-Threonine [extracellular] + Na+ [extracellular] <=> L-Threonine [cytosol] + Na+ [cytosol] | several | - | - | -
Cotransport of L-histidine and H+ | 2 H+ [extracellular] + 2 L-Histidine [extracellular] <=> 2 H+ [cytosol] + 2 L-Histidine [cytosol] | several | - | - | -
Cotransport of L-cysteine and H+ | 2 H+ [extracellular] + 2 L-Cysteine [extracellular] <=> 2 H+ [cytosol] + 2 L-Cysteine [cytosol] | several | - | - | -
Asparagine/Na+ symporter | L-Asparagine [extracellular] + Na+ [extracellular] <=> L-Asparagine [cytosol] + Na+ [cytosol] | several | - | - | -
L-Isoleucine Transport In Via Sodium Symport | L-Isoleucine [extracellular] + Na+ [extracellular] <=> L-Isoleucine [cytosol] + Na+ [cytosol] | several | - | - | -
Ferric Iron Updtake (Oxidizing), Plasma Membrane | O2 [extracellular] + 4 H+ [extracellular] + 4 Fe2+ [extracellular] <=> 4 fe3 [cytosol] + 2 H2O [cytosol] | several | - | - | -
Trans-Rxnbwi-115637.Ce.Maizeexp.Trp_Trp | L-Tryptophan [extracellular] + H+ [extracellular] <=> L-Tryptophan [cytosol] + H+ [cytosol] | several | 2.A.3.1.- | - | -
Cotransport of L-phenylalanine and H+ | 2 L-Phenylalanine [extracellular] + 2 H+ [extracellular] <=> 2 L-Phenylalanine [cytosol] + 2 H+ [cytosol] | several | - | - | -
Cotransport of L-methionine and H+ | 2 L-Methionine [extracellular] + 2 H+ [extracellular] <=> 2 L-Methionine [cytosol] + 2 H+ [cytosol] | several | - | - | -
Cotransport of L-glycine and H+ | 2 Glycine [extracellular] + 2 H+ [extracellular] <=> 2 Glycine [cytosol] + 2 H+ [cytosol] | several | - | - | -